Pathway: Aminobenzoate degradation - Asticcacaulis sp. MM231
KEGG pathway astm00627
Organism: Asticcacaulis sp. MM231 (Prokaryotes > Bacteria > Alphaproteobacteria > Asticcacaulis)
Genes are placed on KEGG's reference pathway by orthology. The organism may not use every step.
Only part of this genome's gene assignments is listed here.
Class: Metabolism > Xenobiotics biodegradation and metabolism

[Reactions]
  Phenol => 4-Hydroxybenzoate. 4-Hydroxybenzoate <=> Phenol + CO2 (R01238, EC 4.1.1.61). Catalysed by flavin prenyltransferase: ubiX (MMA231_02941).
  Benzamide => Benzoate. Benzamide + H2O <=> Benzoate + Ammonia (R05590, EC 3.5.1.4). Catalysed by amidase: gatA_2 (MMA231_03434).
